767031.3 (emmamglass/PATHGENN): Exchange and demand reactions
Organism: Prevotella denticola F0289
53 reactions.

Boundary reactions, extracellular, both ways: Fe2+; L-Methionine; Nicotinamide; Citrulline; L-Cysteine; PAN; L-Tyrosine; BIOT; Mn2+; Mg; L-Leucine; Nitrate; L-Proline; L-Histidine; L-Tryptophan; Thiamin; Co2+; Riboflavin; Oxaloacetate; L-Phenylalanine; D-Fructose; L-Valine; Pyridoxol; Trithionate; Phosphate; Na+; Ca2+; Folate; Cl-; 3-Oxalomalate; Tetrathionate; K+; Deoxycytidine; L-Alanine; H+; D-fructose-6-phosphate; H2O; Nitrite; Ubiquinol-8; Sulfite; methymenaquinol 7; L-Arginine; L-Asparagine; L-Aspartate; L-Glutamine; L-Glutamate; Glycine; L-Isoleucine; L-Lysine; L-Serine; L-Threonine; D-Glucose.

Boundary reactions, cytosol, leaves the system: Biomass.